One subsystem of AGORA2 Campylobacter jejuni subsp jejuni 260 94, a genome-scale metabolic model of Campylobacter jejuni subsp jejuni 260 94, version 2.01: 13 reactions and 13 genes.

1. 2-Aminomuconate Reductase, EC 1.5.1.-
   2-aminomuconate(2-) + H2O + H+ + NADPH => 2-oxoadipate(2-) + NADP+ + Ammonium  (cytosol)
   Genes: WP_002851452.1

2. anthranilate synthase, EC 4.1.3.27
   chorismate + L-glutamine => anthranilate + L-glutamate + H+ + Pyruvate  (cytosol)
   Genes: CJJ26094_RS05765 and CJJ26094_RS05770

3. anthranilate phosphoribosyltransferase, EC 2.4.2.18
   anthranilate + 5-Phospho-alpha-D-ribose 1-diphosphate => Diphosphate + N-(5-Phospho-D-ribosyl)anthranilate  (cytosol)
   Genes: CJJ26094_RS05770

4. phosphoribosylanthranilate isomerase, EC 5.3.1.24
   N-(5-Phospho-D-ribosyl)anthranilate <=> 1-(2-Carboxyphenylamino)-1-deoxy-D-ribulose 5-phosphate  (cytosol)
   Genes: CJJ26094_RS05775

5. indole-3-glycerol-phosphate synthase, EC 4.1.1.48
   1-(2-Carboxyphenylamino)-1-deoxy-D-ribulose 5-phosphate + H+ => C-(3-Indolyl)-glycerol 3-phosphate + CO2 + H2O  (cytosol)
   Genes: CJJ26094_RS02960

6. tryptophan synthase (indoleglycerol phosphate), EC 4.2.1.20
   C-(3-Indolyl)-glycerol 3-phosphate + L-serine => Glyceraldehyde 3-phosphate + H2O + L-tryptophan  (cytosol)
   Genes: (CJJ26094_RS05780 and CJJ26094_RS05785) or CJJ26094_RS06515

7. (1S,2R)-1-C-(indol-3-yl)glycerol 3-phosphate, EC 4.2.1.20
   C-(3-Indolyl)-glycerol 3-phosphate <=> Glyceraldehyde 3-phosphate + Indole  (cytosol)
   Genes: (CJJ26094_RS05785 and CJJ26094_RS05780) or CJJ26094_RS06515

8. tryptophan synthase (indole), EC 4.2.1.122, 4.2.1.20
   Indole + L-serine => H2O + L-tryptophan  (cytosol)
   Genes: (CJJ26094_RS05785 and CJJ26094_RS05780) or CJJ26094_RS06515

9. anthranilate synthase 2, EC 4.1.3.27
   chorismate + Ammonium => anthranilate + H2O + H+ + Pyruvate  (cytosol)
   Genes: CJJ26094_RS05770 and CJJ26094_RS05765

10. 5-(2-Formylethyl)-4,6-dihydroxypicolinate: NADP+ Oxidoreductase
   5-(beta-Formylethyl)-4,6-dihydroxypicolinate + H2O + NADP+ <=> 5-(beta-Carboxyethyl)-4,6-dihydroxypicolinate + 2 H+ + NADPH  (cytosol)
   Genes: CJJ26094_RS06660 or WP_002853704.1

11. 5-(2-Formylethyl)-4,6-dihydroxypicolinate: NAD+ Oxidoreductase
   5-(beta-Formylethyl)-4,6-dihydroxypicolinate + H2O + NAD+ <=> 5-(beta-Carboxyethyl)-4,6-dihydroxypicolinate + 2 H+ + NADH  (cytosol)
   Genes: CJJ26094_RS06660 or WP_002853704.1

12. Catalase, EC 1.11.1.6
   2 3-hydroxyanthranilate + 4 O2 => Cinnavalininate + 2 Hydrogen peroxide + 4 H+ + 2 superoxide  (cytosol)
   Genes: CJJ26094_RS00030 or WP_002855645.1

13. Picolinic Acid Decarboxylase, EC 4.1.1.45
   cis,cis-2-amino-3-(3-oxoprop-1-enyl)but-2-enedioate + H+ => 2-aminomuconate 6-semialdehyde(1-) + CO2  (cytosol)
   Genes: WP_002853980.1

Genes: WP_002851452.1, CJJ26094_RS05770, CJJ26094_RS05765, CJJ26094_RS06660, WP_002853704.1, CJJ26094_RS00030, WP_002855645.1, CJJ26094_RS02960, WP_002853980.1, CJJ26094_RS05775, CJJ26094_RS05780, CJJ26094_RS05785, CJJ26094_RS06515

Subsystem: Tryptophan metabolism